One subsystem of AGORA2 Bacillus cereus LCT BC244, a genome-scale metabolic model of Bacillus cereus LCT BC244, version 2.01: 4 reactions and 2 genes.

1. Coniferyl aldehyde:NADP oxidoreductase
   Coniferaldehyde + H2O + NADP+ <-> Ferulate + 2 H+ + NADPH  (cytosol)
   Genes: WP_000547851.1 or UWI_RS0102735

2. Coniferyl aldehyde:NAD oxidoreductase
   Coniferaldehyde + H2O + NAD+ <-> Ferulate + 2 H+ + NADH  (cytosol)
   Genes: UWI_RS0102735 or WP_000547851.1

3. sinapoyl aldehyde:NADP oxidoreductase
   H2O + NADP+ + Sinapaldehyde <-> 2 H+ + NADPH + Sinapate  (cytosol)
   Genes: WP_000547851.1 or UWI_RS0102735

4. sinapoyl aldehyde:NAD oxidoreductase
   H2O + NAD+ + Sinapaldehyde <-> 2 H+ + NADH + Sinapate  (cytosol)
   Genes: WP_000547851.1 or UWI_RS0102735

Subsystem: Phenylpropanoid biosynthesis